Pyrimidine synthesis in Staphylococcus aureus M0953
Subsystem of AGORA2 Staphylococcus aureus M0953, a genome-scale metabolic model of Staphylococcus aureus M0953, version 2.01. It holds 23 reactions and 14 genes.

reaction | equation | compartment | EC | gene rule | PMID
Carbamoyl-Phosphate Synthase (Glutamine-Hydrolysing) | 2 ATP + L-glutamine + Water + Bicarbonate -> 2 ADP + Carbamoyl phosphate + L-glutamate + 2 proton + hydrogenphosphate | cytosol | 6.3.5.5 | 1158704.3.708_4.peg or 1158704.3.709_1.peg | -
aspartate carbamoyltransferase | L-aspartate + Carbamoyl phosphate -> N-Carbamoyl-L-aspartate + proton + hydrogenphosphate | cytosol | 2.1.3.2 | 1158704.3.706_5.peg | -
Dihydroorotase | (S)-dihydroorotate + Water <-> N-Carbamoyl-L-aspartate + proton | cytosol | 3.5.2.3 | 1158704.3.707_6.peg | -
CTP Synthase (Glutamine) | ATP + L-glutamine + Water + UTP -> ADP + CTP + L-glutamate + 2 proton + hydrogenphosphate | cytosol | 6.3.4.2 | 1158704.3.1613_19.peg | -
dihydoorotic acid dehydrogenase (quinone8) | (S)-dihydroorotate + Ubiquinone-8 -> Orotate + Ubiquinol-8 | cytosol | 1.3.5.2 | 1158704.3.2067_12.peg | -
Orotidine-5-phosphate pyrophosphate phosphoribosyltransferase | Orotate + 5-Phospho-alpha-D-ribose 1-diphosphate -> Orotidine 5-phosphate + Diphosphate | cytosol | 2.4.2.10 | 1158704.3.711_13.peg | -
Orotidine-5-Phosphate Decarboxylase | proton + Orotidine 5-phosphate -> Carbon dioxide + UMP | cytosol | 4.1.1.23 | 1158704.3.710_14.peg | -
dihydroorotic acid (menaquinone-8) | (S)-dihydroorotate + Menaquinone 8 -> Menaquinol 8 + Orotate | cytosol | 1.3.5.2 | 1158704.3.2067_12.peg | -
Uridine Kinase (ATP:Uridine) | ATP + Uridine -> ADP + proton + UMP | cytosol | 2.7.1.213, 2.7.1.48 | U3U_RS09635 | -
cytidine kinase (dCTP:Cytidine) | Cytidine + dCTP -> CMP + dCDP + proton | cytosol | 2.7.1.48 | U3U_RS09635 | -
cytidine kinase (dUTP:Cytidine) | Cytidine + dUTP -> CMP + dUDP + proton | cytosol | 2.7.1.48 | U3U_RS09635 | -
cytidine kinase (dATP:Cytidine) | Cytidine + dATP -> CMP + dADP + proton | cytosol | 2.7.1.48 | U3U_RS09635 | -
cytidine kinase (dGTP:Cytidine) | Cytidine + dGTP -> CMP + dGDP + proton | cytosol | 2.7.1.48 | U3U_RS09635 | -
cytidine kinase (dTTP:Cytidine) | Cytidine + dTTP -> CMP + dTDP + proton | cytosol | 2.7.1.48 | U3U_RS09635 | -
uridine kinase (GTP:Uridine) | GTP + Uridine -> GDP + proton + UMP | cytosol | 2.7.1.48 | U3U_RS09635 | -
uridine kinase (ITP:Uridine) | ITP(3-) + Uridine -> proton + IDP(3-) + UMP | cytosol | 2.7.1.48 | U3U_RS09635 | -
uridine kinase (UTP:Uridine) | Uridine + UTP -> proton + UDP + UMP | cytosol | 2.7.1.48 | U3U_RS09635 | -
uridine kinase (dCTP:Uridine) | dCTP + Uridine -> dCDP + proton + UMP | cytosol | 2.7.1.48 | U3U_RS09635 | -
uridine kinase (dUTP:Uridine) | dUTP + Uridine -> dUDP + proton + UMP | cytosol | 2.7.1.48 | U3U_RS09635 | -
uridine kinase (dATP:Uridine) | dATP + Uridine -> dADP + proton + UMP | cytosol | 2.7.1.48 | U3U_RS09635 | -
uridine kinase (dGTP:Uridine) | dGTP + Uridine -> dGDP + proton + UMP | cytosol | 2.7.1.48 | U3U_RS09635 | -
uridine kinase (dTTP:Uridine) | dTTP + Uridine -> dTDP + proton + UMP | cytosol | 2.7.1.48 | U3U_RS09635 | -
yUMP synthetase | alpha-D-Ribose 5-phosphate + uracil <-> Water + Pseudouridine 5-phosphate | cytosol | 4.2.1.70 | (U3U_RS12680 and U3U_RS07970) or (unknown gene and U3U_RS07600 and U3U_RS09055 and unknown gene and U3U_RS10315 and unknown gene) | -